Glutathione metabolism - Roseateles sp. L2-2
KEGG pathway rog00480
Organism: Roseateles sp. L2-2 (Prokaryotes > Bacteria > Betaproteobacteria > Roseateles)
Genes are placed on KEGG's reference pathway by orthology. The organism may not use every step.
Only part of this genome's gene assignments is listed here.
Class: Metabolism > Metabolism of other amino acids

Glutathione biosynthesis, glutamate => glutathione (module M00118, complete in this genome):
Step 1: L-Glutamate => gamma-L-Glutamyl-L-cysteine. ATP + L-Glutamate + L-Cysteine <=> ADP + Orthophosphate + gamma-L-Glutamyl-L-cysteine (R00894, EC 6.3.2.2). Catalysed by glutamate---cysteine ligase: gshA (ACQZ13_02370), gshA (ACQZ13_06570).
Step 2: gamma-L-Glutamyl-L-cysteine => Glutathione. ATP + gamma-L-Glutamyl-L-cysteine + Glycine <=> ADP + Orthophosphate + Glutathione (R00497, EC 6.3.2.3). Catalysed by glutathione synthase: gshB (ACQZ13_02405).

Further reactions:
NADPH + Glutathione disulfide => NADP+ + Glutathione. 2 Glutathione + NADP+ <=> Glutathione disulfide + NADPH + H+ (R00115, EC 1.8.1.7). Catalysed by glutathione reductase (NADPH): gorA (ACQZ13_13910).
Cys-Gly => Glycine + L-Cysteine. Cys-Gly + H2O <=> L-Cysteine + Glycine (R00899, EC 3.4.11.2). Catalysed by aminopeptidase N: pepN (ACQZ13_23205).
R-S-Cysteinylglycine => S-Substituted L-cysteine + Glycine. R-S-Cysteinylglycine + H2O <=> S-Substituted L-cysteine + Glycine (R04951, EC 3.4.11.2). Catalysed by aminopeptidase N: pepN.
Glutathione => Glutathione disulfide. 2 Glutathione + ROOH <=> Glutathione disulfide + H2O + ROH (R12578, EC 1.11.1.27). Catalysed by glutaredoxin/glutathione-dependent peroxiredoxin: ACQZ13_03305.
NADP+ => NADPH. Isocitrate + NADP+ <=> 2-Oxoglutarate + CO2 + NADPH + H+ (R00267, EC 1.1.1.42). Catalysed by isocitrate dehydrogenase: icd (ACQZ13_21505).
NADP+ => NADPH. beta-D-Glucose 6-phosphate + NADP+ <=> D-Glucono-1,5-lactone 6-phosphate + NADPH + H+ (R02736, EC 1.1.1.363, 1.1.1.49). Catalysed by glucose-6-phosphate 1-dehydrogenase: zwf (ACQZ13_25785).

Modules complete in this genome:
Glutathione biosynthesis, glutamate => glutathione (M00118)
